bin_006 (David-Lee86/min-com-choc): NAD salvage pathway II (PNC IV cycle)
Organism: an organism or community that the file does not name
5 reactions and 4 genes.

1. NAD+ phosphohydrolase (NADPYROPHOSPHAT-RXN)
   NAD+ + H2O => AMP + β-nicotinamide D-ribonucleotide + 2 H+  (cytosol)
   Genes: bin_006_contig47_11093_11827_-

2. Nicotinamide-D-ribonucleotide amidohydrolase (NMNAMIDOHYDRO-RXN)
   β-nicotinamide D-ribonucleotide + H2O => ammonium + β-nicotinate D-ribonucleotide  (cytosol)
   Genes: bin_006_contig44_151835_152140_+

3. ATP:nicotinamide-nucleotide adenylyltransferase (NICONUCADENYLYLTRAN-RXN)
   β-nicotinate D-ribonucleotide + ATP + H+ => nicotinate adenine dinucleotide + diphosphate  (cytosol)
   Genes: bin_006_contig33_149308_149829_-

4. Deamido-NAD+:L-glutamine amido-ligase (AMP-forming) (NAD-SYNTH-GLN-RXN)
   ATP + nicotinate adenine dinucleotide + L-glutamine + H2O => H+ + L-glutamate + AMP + diphosphate + NAD+  (cytosol)

5. Deamino-NAD+:ammonia ligase (AMP-forming) (NAD-SYNTH-NH3-RXN)
   ammonium + ATP + nicotinate adenine dinucleotide => H+ + AMP + diphosphate + NAD+  (cytosol)
   Genes: bin_006_contig16_81248_82111_+

Genes: bin_006_contig44_151835_152140_+, bin_006_contig47_11093_11827_-, bin_006_contig16_81248_82111_+, bin_006_contig33_149308_149829_-